One subsystem of Path2Models BMID000000140832, a genome-scale metabolic model of Dinoroseobacter shibae (strain DFL 12): 2 reactions and 3 genes.
The model assigns no subsystems; reactions are grouped by the KEGG pathway of their KEGG reaction, so a group may be only a fragment of its pathway. Arrows are two-way because the pipeline did not curate directions.

- H2O + lactosyl-N-acylsphingosine <-> D-galactosyl-N-acylsphingosine + D-galactopyranose in the intracellular. Digalactosylceramide galactohydrolase (EC 3.2.1.22), encoded by Dshi_1245.
- 2 H(+) + D-galactosyl-N-acylsphingosine + sulfate <-> galactosylceramide sulfate + H2O in the intracellular. Sulfatide sulfohydrolase (EC 3.1.6.1, 3.1.6.8), encoded by Dshi_0936 or Dshi_3111.

Subsystem: Sphingolipid metabolism